One subsystem of AGORA2 Staphylococcus aureus M1063, a genome-scale metabolic model of Staphylococcus aureus M1063, version 2.01: 9 reactions and 14 genes.

1. Acetyl Coenzyme A C-Acetyltransferase, EC 2.3.1.9
   2 Acetyl-CoA <-> Acetoacetyl-CoA + Coenzyme A  (cytosol)
   Genes: (U5G_RS10150 or U5G_RS11205 or U5G_RS09550) or (U5G_RS11205 or U5G_RS10150)

2. anthranilate synthase, EC 4.1.3.27
   chorismate + L-glutamine -> anthranilate + L-glutamate + proton + Pyruvate  (cytosol)
   Genes: 1158463.3.2122_1.peg or 1158463.3.2123_2.peg

3. anthranilate phosphoribosyltransferase, EC 2.4.2.18
   anthranilate + 5-Phospho-alpha-D-ribose 1-diphosphate -> Diphosphate + N-(5-Phospho-D-ribosyl)anthranilate  (cytosol)
   Genes: 1158463.3.2124_5.peg

4. phosphoribosylanthranilate isomerase, EC 5.3.1.24
   N-(5-Phospho-D-ribosyl)anthranilate <-> 1-(2-Carboxyphenylamino)-1-deoxy-D-ribulose 5-phosphate  (cytosol)
   Genes: 1158463.3.2126_6.peg

5. indole-3-glycerol-phosphate synthase, EC 4.1.1.48
   1-(2-Carboxyphenylamino)-1-deoxy-D-ribulose 5-phosphate + proton -> C-(3-Indolyl)-glycerol 3-phosphate + Carbon dioxide + Water  (cytosol)
   Genes: 1158463.3.2125_9.peg

6. tryptophan synthase (indoleglycerol phosphate), EC 4.2.1.20
   C-(3-Indolyl)-glycerol 3-phosphate + L-serine -> Glyceraldehyde 3-phosphate + Water + L-tryptophan  (cytosol)
   Genes: 1158463.3.2127_11.peg or 1158463.3.2128_10.peg

7. (1S,2R)-1-C-(indol-3-yl)glycerol 3-phosphate, EC 4.2.1.20
   C-(3-Indolyl)-glycerol 3-phosphate <-> Glyceraldehyde 3-phosphate + Indole  (cytosol)
   Genes: U5G_RS15390 and U5G_RS15385

8. tryptophan synthase (indole), EC 4.2.1.122, 4.2.1.20
   Indole + L-serine -> Water + L-tryptophan  (cytosol)
   Genes: U5G_RS15385 and U5G_RS15390

9. anthranilate synthase 2, EC 4.1.3.27
   chorismate + Ammonium -> anthranilate + Water + proton + Pyruvate  (cytosol)
   Genes: U5G_RS15360 and U5G_RS15365

Genes: U5G_RS10150, U5G_RS11205, U5G_RS09550, 1158463.3.2124_5.peg, 1158463.3.2122_1.peg, 1158463.3.2123_2.peg, U5G_RS15360, U5G_RS15365, 1158463.3.2125_9.peg, 1158463.3.2126_6.peg, 1158463.3.2127_11.peg, 1158463.3.2128_10.peg, U5G_RS15385, U5G_RS15390

Subsystem: Tryptophan metabolism